Biosynthesis of unsaturated fatty acids in Geobacillus sp. (strain WCH70)
Subsystem of Path2Models BMID000000141099, a genome-scale metabolic model of Geobacillus sp. (strain WCH70). It holds 8 reactions and 12 genes.
The model assigns no subsystems; reactions are grouped by the KEGG pathway of their KEGG reaction, so a group may be only a fragment of its pathway. Arrows are two-way because the pipeline did not curate directions.

reaction | equation | compartment | EC | gene rule | PMID
R07765 | H(+) + NADH(2-) + (2E)-Octadecenoyl-[acp] ⇌ Octadecanoyl-[acyl-carrier protein] + NAD(+) | intracellular | 1.3.1.93 | GWCH70_0780 | -
R07764 | H2O + (2E)-Octadecenoyl-[acp] ⇌ 3-Hydroxyoctadecanoyl-[acp] | intracellular | 4.2.1.134 | GWCH70_3278 | -
R07763 | H(+) + 3-Oxostearoyl-[acp] + NADPH ⇌ 3-Hydroxyoctadecanoyl-[acp] + NADP(+) | intracellular | 1.1.1.100 | GWCH70_0923 or GWCH70_1081 or GWCH70_1182 or GWCH70_1779 or GWCH70_2699 | -
R07759 | H(+) + 3-oxooctadecanoyl-CoA(4-) + NADPH ⇌ 3-hydroxyoctadecanoyl-CoA(4-) + NADP(+) | intracellular | 1.1.1.-, 1.1.1.211, 1.1.1.330 | GWCH70_0923 or GWCH70_1081 or GWCH70_1182 or GWCH70_1779 or GWCH70_2699 | -
R07760 | H2O + trans-2-octadecenoyl-CoA(4-) ⇌ 3-hydroxyoctadecanoyl-CoA(4-) | intracellular | 4.2.1.-, 4.2.1.134, 4.2.1.17, 4.2.1.74 | - | -
R07762 | CO(2) + 3-Oxostearoyl-[acp] + holo-[acyl-carrier protein] ⇌ carboxyacetyl-[acyl-carrier protein] + palmitoyl-[acyl-carrier protein] | intracellular | 2.3.1.179, 2.3.1.199, 2.3.1.41 | GWCH70_0750 | -
Palmitoyl-CoA hydrolase | H2O + palmitoyl-CoA ⇌ H(+) + palmitate + CoA | intracellular | 3.1.2.2, 3.1.2.22 | GWCH70_0656 or GWCH70_2629 or MetaCyc_GH2C_2877_MONOMER | -
steroyl-CoA,hydrogen-donor:oxygen oxidoreductase | 2 H(+) + 2 ferrocytochrome b5 + stearoyl-CoA(4-) + dioxygen ⇌ 2 ferricytochrome b5 + 2 H2O + oleoyl-CoA(4-) | intracellular | 1.14.19.1 | MetaCyc_GH2C_3515_MONOMER | -

Genes: GWCH70_0780, GWCH70_3278, GWCH70_0750, GWCH70_0923, GWCH70_1081, GWCH70_1182, GWCH70_1779, GWCH70_2699, GWCH70_0656, GWCH70_2629, MetaCyc_GH2C_2877_MONOMER, MetaCyc_GH2C_3515_MONOMER